Sulfur relay system - Pantoea sp. MT58
KEGG pathway pamt04122
Organism: Pantoea sp. MT58 (Prokaryotes > Bacteria > Enterobacteria > Pantoea)
Derived from the reference map by orthology, which does not show that the pathway is active here.
Only part of this genome's gene assignments is listed here.
Class: Genetic Information Processing > Folding, sorting and degradation

## Interactions and regulation (reference wiring, genes placed by orthology)
moaD binds moeB.
moaD activates moaE.
tusB activates tusC.
tusA activates tusD.
tusD activates tusC and tusE.
tusE activates mnmA by binding.

## Genes
mnmA (IAI47_11915): tRNA-uridine 2-sulfurtransferase [K00566; EC 2.8.1.13]
sseA (IAI47_05020): thiosulfate/3-mercaptopyruvate sulfurtransferase [K01011; EC 2.8.1.1, 2.8.1.2]
thiI (IAI47_14725): tRNA uracil 4-sulfurtransferase [K03151; EC 2.8.1.4]
thiS (IAI47_20705): sulfur carrier protein [K03154]
moaE (IAI47_13475): molybdopterin synthase catalytic subunit [K03635; EC 2.8.1.12]
moaD (IAI47_13480): sulfur-carrier protein [K03636]
moaC (IAI47_13485): cyclic pyranopterin monophosphate synthase [K03637; EC 4.6.1.17]
moaB (IAI47_13490): molybdopterin adenylyltransferase [K03638; EC 2.7.7.75]
moaA (IAI47_13495): GTP 3',8-cyclase [K03639; EC 4.1.99.22]
mog (IAI47_16190): molybdopterin adenylyltransferase [K03831; EC 2.7.7.75]
tusA (IAI47_01510): tRNA 2-thiouridine synthesizing protein A [K04085; EC 2.8.1.-]
tusD (IAI47_02060): tRNA 2-thiouridine synthesizing protein D [K07235; EC 2.8.1.-]
tusC (IAI47_02065): tRNA 2-thiouridine synthesizing protein C [K07236]
tusB (IAI47_02070): tRNA 2-thiouridine synthesizing protein B [K07237]
tusE (IAI47_12585): tRNA 2-thiouridine synthesizing protein E [K11179; EC 2.8.1.-]
moeB (IAI47_13145): molybdopterin-synthase adenylyltransferase [K21029; EC 2.7.7.80]
